One subsystem of Staphylococcus aureus subsp. aureus N315 SEED model (ModelSEED/ProjectNotebooks), a genome-scale metabolic model of Staphylococcus aureus subsp. aureus N315: 6 reactions and 6 genes.

reaction | equation | compartment | EC | gene rule | PMID
ADPribose ribophosphohydrolase | H2O + ADPribose → AMP + ribose-5-phosphate | cytosol | 3.6.1.13 | peg.1375 | -
ATP:nicotinamide-nucleotide adenylyltransferase | ATP + Nicotinate ribonucleotide ⇌ PPi + Deamido-NAD | cytosol | 2.7.7.1 | peg.1469 | -
Deamino-NAD+:ammonia ligase (AMP-forming) | ATP + NH3 + Deamido-NAD → NAD + PPi + AMP | cytosol | 6.3.1.5 | peg.1781 | -
Nicotinamide amidohydrolase | H2O + Nicotinamide → NH3 + Niacin | cytosol | 3.5.1.19 | peg.1787 | -
Nicotinate D-ribonucleotide:pyrophosphate phosphoribosyltransferase | PPi + Nicotinate ribonucleotide ⇌ H+ + PRPP + Niacin | cytosol | 2.4.2.11 | peg.1782 | -
ATP:NAD+ 2'-phosphotransferase | ATP + NAD ⇌ NADP + ADP | cytosol | 2.7.1.23 | peg.889 | -

Subsystem: NAD and NADP cofactor biosynthesis global